# Sphingolipid metabolism - Streptococcus pneumoniae Taiwan19F-14 (serotype 19F)
KEGG pathway snt00600
Organism: Streptococcus pneumoniae Taiwan19F-14 (serotype 19F) (Prokaryotes > Bacteria > Bacilli > Streptococcus)
Projected from a reference pathway through KEGG orthologs, so not all of it need apply to this organism.
Class: Metabolism > Lipid metabolism

Reactions
  Digalactosylceramide => Galactosylceramide. Digalactosylceramide + H2O <=> Galactosylceramide + D-Galactose (R04019, EC 3.2.1.22). Catalysed by alpha-galactosidase: SPT_1821.
  Lactosylceramide => Glucosylceramide. Lactosylceramide + H2O <=> Glucosylceramide + D-Galactose (R03355, EC 3.2.1.23). Catalysed by beta-galactosidase: SPT_0670.
  Gangliotriaosylceramide-II3 sulfate => Lactosylceramide sulfate. Gangliotriaosylceramide-II3 sulfate + H2O <=> Lactosylceramide sulfate + N-Acetyl-D-galactosamine (R12963, EC 3.2.1.52). Catalysed by hexosaminidase: SPT_0095, SPT_2154.
  GM4 => Galactosylceramide. Galactosylceramide + N-Acetylneuraminate <=> GM4 + H2O (R04018, EC 3.2.1.18). Catalysed by sialidase-1: SPT_1625, SPT_1630.
  Globoside => alpha-D-Galactosyl-(1->4)-beta-D-galactosyl-(1->4)-beta-D-glucosyl-(1<->1)-ceramide. alpha-D-Galactosyl-(1->4)-beta-D-galactosyl-(1->4)-beta-D-glucosyl-(1<->1)-ceramide + N-Acetyl-D-galactosamine <=> Globoside + H2O (R04184, EC 3.2.1.52). Catalysed by hexosaminidase: SPT_0095, SPT_2154.
  alpha-D-Galactosyl-(1->4)-beta-D-galactosyl-(1->4)-beta-D-glucosyl-(1<->1)-ceramide => Lactosylceramide. alpha-D-Galactosyl-(1->4)-beta-D-galactosyl-(1->4)-beta-D-glucosyl-(1<->1)-ceramide + H2O <=> D-Galactose + Lactosylceramide (R03618, EC 3.2.1.22). Catalysed by alpha-galactosidase: SPT_1821.
  N-Acetyl-D-galactosaminyl-(N-acetylneuraminyl)-D-galactosyl-D-glucosylceramide => GM3. N-Acetyl-D-galactosaminyl-(N-acetylneuraminyl)-D-galactosyl-D-glucosylceramide + H2O <=> GM3 + N-Acetyl-D-galactosamine (R04586, EC 3.2.1.52). Catalysed by hexosaminidase: SPT_0095, SPT_2154.
  GM3 => Lactosylceramide. Lactosylceramide + N-Acetylneuraminate <=> GM3 + H2O (R03491, EC 3.2.1.18). Catalysed by sialidase-1: SPT_1625, SPT_1630.
  GA2 => Lactosylceramide. GA2 + H2O <=> Lactosylceramide + N-Acetyl-D-galactosamine (R03492, EC 3.2.1.52). Catalysed by hexosaminidase: SPT_0095, SPT_2154.
